C_difficile_630 (cumbof/muODE): 6-hydroxymethyl-dihydropterin diphosphate biosynthesis I
Organism: an organism or community that the file does not name
6 reactions and 1 gene.

- H2O + GTP → 2 H+ + Formate + 7,8-Dihydroneopterin 3'-triphosphate in the cytosol. GTP 7,8-8,9-dihydrolase (EC 3.5.4.16), encoded by NC_009089_1_1494.
- H2O + Formamidopyrimidine nucleoside triphosphate ⇌ H+ + Formate + 2,5-Diaminopyrimidine nucleoside triphosphate in the cytosol. formamidopyrimidine nucleoside triphosphate amidohydrolase (EC 3.5.4.16), encoded by NC_009089_1_1494.
- 2,5-Diaminopyrimidine nucleoside triphosphate ⇌ 2,5-Diamino-6-(5'-triphosphoryl-3',4'-trihydroxy-2'-oxopentyl)- amino-4-oxopyrimidine in the cytosol. 2,5-Diaminopyrimidine nucleoside triphosphate mutase (EC 3.5.4.16), encoded by NC_009089_1_1494.
- 2,5-Diamino-6-(5'-triphosphoryl-3',4'-trihydroxy-2'-oxopentyl)- amino-4-oxopyrimidine → H2O + 7,8-Dihydroneopterin 3'-triphosphate in the cytosol. 2-Amino-4-hydroxy-6-(erythro-1,2,3-trihydroxypropyl) dihydropteridine triphosphate hydrolase (EC 3.5.4.16), encoded by NC_009089_1_1494.
- H2O + GTP → H+ + Formamidopyrimidine nucleoside triphosphate in the cytosol. GTP 8,9-hydrolase (EC 3.5.4.16), encoded by NC_009089_1_1494.
- Dihydroneopterin → Glycolaldehyde + 6-hydroxymethyl dihydropterin in the cytosol. 2-amino-4-hydroxy-6-(D-erythro-1,2,3-trihydroxypropyl)-7,8-dihydropteridine glycolaldehyde-lyase (EC 4.1.2.25), no gene assigned.